De Novo Triacylglycerol Biosynthesis TG(20:0/i-13:0/a-13:0) (SMP0034111, PW035013)

Organism: Homo sapiens
Category: Metabolic

Summary
A triglyceride (TG, triacylglycerol, TAG, or triacylglyceride) is an ester derived from glycerol and three fatty acids. Triglycerides are the main constituents of body fat in humans and other animals, as well as vegetable fat. They are also present in the blood to enable the bidirectional transference of adipose fat and blood glucose from the liver, and are a major component of human skin oils. (Wikipedia) De novo biosynthesis of triglycerides is also known as the phosphatidic acid pathway, and it is mainly associated with the liver and adipose tissue. All membrane-localized enzymes are coloured dark green in the image. First, dihydroxyacetone phosphate (or glycerone phosphate) from glycolysis is used by the cytosolic enzyme glycerol-3-phosphate dehydrogenase [NAD(+)] to synthesize sn-glycerol 3-phosphate. Second, the mitochondrial outer membrane enzyme glycerol-3-phosphate acyltransferase esterifies an acyl-group to the sn-1 position of sn-glycerol 3-phosphate to form 1-acyl-sn-glycerol 3-phosphate (lysophosphatidic acid or LPA). The next three steps are localized to the endoplasmic reticulum membrane. The enzyme 1-acyl-sn-glycerol-3-phosphate acyltransferase converts LPA into phosphatidic acid (1,2-diacyl-sn-glycerol 3-phosphate) by esterifying an acyl-group to the sn-2 position of the glycerol backbone. Next, magnesium-dependent phosphatidate phosphatase catalyzes the conversion of phosphatidic acid into diacylglycerol. Last, the enzyme diacylglycerol O-acyltransferase synthesizes triacylglycerol from diacylglycerol and a fatty acyl-CoA.

Proteins
Glycerol-3-phosphate acyltransferase 1, mitochondrial (GPAM, Q9HCL2); Glycerol-3-phosphate dehydrogenase [NAD(+)], cytoplasmic (GPD1, P21695); 1-acyl-sn-glycerol-3-phosphate acyltransferase alpha (AGPAT1, Q99943); Diacylglycerol O-acyltransferase 1 (DGAT1, O75907); Phosphatidate phosphatase LPIN1 (LPIN1, Q14693)

Metabolites
Anteisotridecanoyl-CoA; Coenzyme A; DG(20:0/i-13:0/0:0); Dihydroxyacetone phosphate; Eicosanoyl-CoA; Glycerol 3-phosphate; Hydrogen Ion; Isotridecanoyl-CoA; LPA(20:0/0:0); NAD; NADH; PA(20:0/i-13:0); Phosphate; TG(20:0/i-13:0/a-13:0); Water

Reactions
1. NADH + Dihydroxyacetone phosphate + Hydrogen Ion => NAD + Glycerol 3-phosphate; enzyme: Glycerol-3-phosphate dehydrogenase [NAD(+)], cytoplasmic (GPD1)
2. Eicosanoyl-CoA + Glycerol 3-phosphate => Coenzyme A + LPA(20:0/0:0); enzyme: Glycerol-3-phosphate acyltransferase 1, mitochondrial (GPAM)
3. LPA(20:0/0:0) + Isotridecanoyl-CoA => Coenzyme A + PA(20:0/i-13:0); enzyme: 1-acyl-sn-glycerol-3-phosphate acyltransferase alpha (AGPAT1)
4. Water + PA(20:0/i-13:0) => DG(20:0/i-13:0/0:0) + Phosphate; enzyme: Phosphatidate phosphatase LPIN1 (LPIN1)
5. DG(20:0/i-13:0/0:0) + Anteisotridecanoyl-CoA => Coenzyme A + TG(20:0/i-13:0/a-13:0); enzyme: Diacylglycerol O-acyltransferase 1 (DGAT1)

Linked pathways
Glycolysis via Dihydroxyacetone phosphate

References
PMID 18238778, PMID 21873652, PMID 16214399, PMID 8944226, PMID 24549054, PMID 7772607, PMID 14702039, PMID 17974005